Post-synaptic neuron GSMM (SchroederLabWSU/ecMMU1868-TPS): Transport, extracellular (part 8 of 39)
Organism: Mus musculus
6163 reactions and 291 genes.

962. Amino Acid-Polyamine-Organocation (APC) TCDB:2.A.3.8.15
   L-Histidine [extracellular] + L-Homoserine [cytoplasm] + 17.8484 prot_F7AUJ6 [cytoplasm] => L-Histidine [cytoplasm] + L-Homoserine [extracellular]
   Genes: Slc7a9
   MetaNetX MNXR105963

963. Y+LAT2 Utilized transport
   L-Histidine [cytoplasm] + L-Isoleucine [extracellular] + Sodium [extracellular] + 0.651527 prot_A0A1D5RMA4 [cytoplasm] => L-Histidine [extracellular] + L-Isoleucine [cytoplasm] + Sodium [cytoplasm]
   Genes: Slc7a6
   MetaNetX MNXR105901

964. Amino Acid-Polyamine-Organocation (APC) TCDB:2.A.3.8.15
   L-Histidine [extracellular] + L-Isoleucine [cytoplasm] + 17.8484 prot_F7AUJ6 [cytoplasm] => L-Histidine [cytoplasm] + L-Isoleucine [extracellular]
   Genes: Slc7a9
   MetaNetX MNXR105964

965. L-isoleucine transport in via sodium symport
   L-Isoleucine [extracellular] + Sodium [extracellular] + 7.44547 prot_Q9JMA9 [cytoplasm] => L-Isoleucine [cytoplasm] + Sodium [cytoplasm]
   Genes: Slc6a14
   Rhea 29275, 29276; MetaNetX MNXR100823

966. Amino Acid-Polyamine-Organocation (APC) TCDB:2.A.3.8.1
   L-Isoleucine [cytoplasm] + 21.7498 prot_Q3UG45 [cytoplasm] + L-Serine [extracellular] => L-Isoleucine [extracellular] + L-Serine [cytoplasm]
   Genes: Slc7a5
   MetaNetX MNXR105550

967. L-isoleucine transport in via sodium symport
   L-Isoleucine [extracellular] + Sodium [extracellular] + 3.00219 prot_Q3TRY2 [cytoplasm] + 1.24058 prot_Q9ESG4 [cytoplasm] => L-Isoleucine [cytoplasm] + Sodium [cytoplasm]
   Genes: Slc6a19 and Cltrn
   Rhea 29275, 29276; MetaNetX MNXR100823

968. Amino Acid-Polyamine-Organocation (APC) TCDB:2.A.3.8.1
   L-Isoleucine [cytoplasm] + L-Methionine [extracellular] + 9.14773 prot_Q3UG45 [cytoplasm] => L-Isoleucine [extracellular] + L-Methionine [cytoplasm]
   Genes: Slc7a5
   MetaNetX MNXR105560

969. L-isoleucine transport in via sodium symport
   L-Isoleucine [extracellular] + Sodium [extracellular] + 4.47115 prot_C7ECU2 [cytoplasm] + 3.00219 prot_Q3TRY2 [cytoplasm] => L-Isoleucine [cytoplasm] + Sodium [cytoplasm]
   Genes: Slc6a19 and Ace2
   Rhea 29275, 29276; MetaNetX MNXR100823

970. Amino Acid-Polyamine-Organocation (APC) TCDB:2.A.3.8.1
   L-Isoleucine [cytoplasm] + 55.5778 prot_Q3UG45 [cytoplasm] + L-Tryptophan [extracellular] => L-Isoleucine [extracellular] + L-Tryptophan [cytoplasm]
   Genes: Slc7a5
   MetaNetX MNXR105570

971. L-isoleucine transport via diffusion (extracellular to cytosol)
   L-Isoleucine [extracellular] + 11.5239 prot_Q8BSM7 [cytoplasm] => L-Isoleucine [cytoplasm]
   Genes: Slc43a1
   MetaNetX MNXR100824

972. Amino Acid-Polyamine-Organocation (APC) TCDB:2.A.3.8.1
   L-Isoleucine [cytoplasm] + 13.2496 prot_Q3UG45 [cytoplasm] + L-Tyrosine [extracellular] => L-Isoleucine [extracellular] + L-Tyrosine [cytoplasm]
   Genes: Slc7a5
   MetaNetX MNXR105580

973. L-isoleucine transport via diffusion (extracellular to cytosol)
   L-Isoleucine [extracellular] + 744.776 prot_Q5ND23 [cytoplasm] => L-Isoleucine [cytoplasm]
   Genes: Slc43a2
   MetaNetX MNXR100824

974. Amino Acid-Polyamine-Organocation (APC) TCDB:2.A.3.8.1
   L-Isoleucine [cytoplasm] + L-Proline [extracellular] + 1.22443 prot_Q3UG45 [cytoplasm] => L-Isoleucine [extracellular] + L-Proline [cytoplasm]
   Genes: Slc7a5
   MetaNetX MNXR105596

975. Amino Acid-Polyamine-Organocation (APC) TCDB:2.A.3.8.1 (reversible)
   L-Isoleucine [extracellular] + 21.7498 prot_Q3UG45 [cytoplasm] + L-Serine [cytoplasm] => L-Isoleucine [cytoplasm] + L-Serine [extracellular]
   Genes: Slc7a5
   MetaNetX MNXR105550

976. Amino Acid-Polyamine-Organocation (APC) TCDB:2.A.3.8.1
   L-Isoleucine [cytoplasm] + 79.044 prot_Q3UG45 [cytoplasm] + L-Valine [extracellular] => L-Isoleucine [extracellular] + L-Valine [cytoplasm]
   Genes: Slc7a5
   MetaNetX MNXR105603

977. Amino Acid-Polyamine-Organocation (APC) TCDB:2.A.3.8.1 (reversible)
   L-Isoleucine [extracellular] + L-Methionine [cytoplasm] + 9.14773 prot_Q3UG45 [cytoplasm] => L-Isoleucine [cytoplasm] + L-Methionine [extracellular]
   Genes: Slc7a5
   MetaNetX MNXR105560

978. Amino Acid-Polyamine-Organocation (APC) TCDB:2.A.3.8.1
   L-Isoleucine [cytoplasm] + 79.044 prot_Q3UG45 [cytoplasm] + L-Threonine [extracellular] => L-Isoleucine [extracellular] + L-Threonine [cytoplasm]
   Genes: Slc7a5
   MetaNetX MNXR105605

979. Amino Acid-Polyamine-Organocation (APC) TCDB:2.A.3.8.1 (reversible)
   L-Isoleucine [extracellular] + 55.5778 prot_Q3UG45 [cytoplasm] + L-Tryptophan [cytoplasm] => L-Isoleucine [cytoplasm] + L-Tryptophan [extracellular]
   Genes: Slc7a5
   MetaNetX MNXR105570

980. Y+LAT2 Utilized transport
   Glycine [extracellular] + L-Isoleucine [cytoplasm] + Sodium [extracellular] + 0.723732 prot_A0A1D5RMA4 [cytoplasm] => Glycine [cytoplasm] + L-Isoleucine [extracellular] + Sodium [cytoplasm]
   Genes: Slc7a6
   MetaNetX MNXR105628

981. Amino Acid-Polyamine-Organocation (APC) TCDB:2.A.3.8.1 (reversible)
   L-Isoleucine [extracellular] + 13.2496 prot_Q3UG45 [cytoplasm] + L-Tyrosine [cytoplasm] => L-Isoleucine [cytoplasm] + L-Tyrosine [extracellular]
   Genes: Slc7a5
   MetaNetX MNXR105580

982. Y+LAT2 Utilized transport
   L-Alanine [extracellular] + L-Isoleucine [cytoplasm] + Sodium [extracellular] + 0.567977 prot_A0A1D5RMA4 [cytoplasm] => L-Alanine [cytoplasm] + L-Isoleucine [extracellular] + Sodium [cytoplasm]
   Genes: Slc7a6
   MetaNetX MNXR105638

983. Amino Acid-Polyamine-Organocation (APC) TCDB:2.A.3.8.1 (reversible)
   L-Isoleucine [extracellular] + L-Proline [cytoplasm] + 1.22443 prot_Q3UG45 [cytoplasm] => L-Isoleucine [cytoplasm] + L-Proline [extracellular]
   Genes: Slc7a5
   MetaNetX MNXR105596

984. Y+LAT2 Utilized transport
   L-Glutamine [extracellular] + L-Isoleucine [cytoplasm] + Sodium [extracellular] + 0.274191 prot_A0A1D5RMA4 [cytoplasm] => L-Glutamine [cytoplasm] + L-Isoleucine [extracellular] + Sodium [cytoplasm]
   Genes: Slc7a6
   MetaNetX MNXR105648

985. Amino Acid-Polyamine-Organocation (APC) TCDB:2.A.3.8.1 (reversible)
   L-Isoleucine [extracellular] + 79.044 prot_Q3UG45 [cytoplasm] + L-Valine [cytoplasm] => L-Isoleucine [cytoplasm] + L-Valine [extracellular]
   Genes: Slc7a5
   MetaNetX MNXR105603

986. Y+LAT2 Utilized transport
   L-Isoleucine [cytoplasm] + Sodium [extracellular] + 0.645374 prot_A0A1D5RMA4 [cytoplasm] + L-Serine [extracellular] => L-Isoleucine [extracellular] + Sodium [cytoplasm] + L-Serine [cytoplasm]
   Genes: Slc7a6
   MetaNetX MNXR105658

987. Amino Acid-Polyamine-Organocation (APC) TCDB:2.A.3.8.1 (reversible)
   L-Isoleucine [extracellular] + 79.044 prot_Q3UG45 [cytoplasm] + L-Threonine [cytoplasm] => L-Isoleucine [cytoplasm] + L-Threonine [extracellular]
   Genes: Slc7a5
   MetaNetX MNXR105605

988. Y+LAT2 Utilized transport
   L-Isoleucine [cytoplasm] + L-Methionine [extracellular] + Sodium [extracellular] + 0.390777 prot_A0A1D5RMA4 [cytoplasm] => L-Isoleucine [extracellular] + L-Methionine [cytoplasm] + Sodium [cytoplasm]
   Genes: Slc7a6
   MetaNetX MNXR105673

989. Y+LAT2 Utilized transport
   L-Isoleucine [extracellular] + Sodium [extracellular] + 0.645374 prot_A0A1D5RMA4 [cytoplasm] + L-Serine [cytoplasm] => L-Isoleucine [cytoplasm] + Sodium [cytoplasm] + L-Serine [extracellular]
   Genes: Slc7a6
   MetaNetX MNXR105812

990. Y+LAT2 Utilized transport
   L-Isoleucine [cytoplasm] + Sodium [extracellular] + 0.555858 prot_A0A1D5RMA4 [cytoplasm] + L-Tryptophan [extracellular] => L-Isoleucine [extracellular] + Sodium [cytoplasm] + L-Tryptophan [cytoplasm]
   Genes: Slc7a6
   MetaNetX MNXR105688

991. Y+LAT2 Utilized transport
   L-Isoleucine [extracellular] + L-Methionine [cytoplasm] + Sodium [extracellular] + 0.390777 prot_A0A1D5RMA4 [cytoplasm] => L-Isoleucine [cytoplasm] + L-Methionine [extracellular] + Sodium [cytoplasm]
   Genes: Slc7a6
   MetaNetX MNXR105813

992. Y+LAT2 Utilized transport
   L-Isoleucine [cytoplasm] + Sodium [extracellular] + L-Phenylalanine [extracellular] + 0.205266 prot_A0A1D5RMA4 [cytoplasm] => L-Isoleucine [extracellular] + Sodium [cytoplasm] + L-Phenylalanine [cytoplasm]
   Genes: Slc7a6
   MetaNetX MNXR105703

993. Y+LAT2 Utilized transport
   L-Isoleucine [extracellular] + Sodium [extracellular] + 0.555858 prot_A0A1D5RMA4 [cytoplasm] + L-Tryptophan [cytoplasm] => L-Isoleucine [cytoplasm] + Sodium [cytoplasm] + L-Tryptophan [extracellular]
   Genes: Slc7a6
   MetaNetX MNXR105814

994. Y+LAT2 Utilized transport
   L-Isoleucine [cytoplasm] + Sodium [extracellular] + 0.249061 prot_A0A1D5RMA4 [cytoplasm] + L-Tyrosine [extracellular] => L-Isoleucine [extracellular] + Sodium [cytoplasm] + L-Tyrosine [cytoplasm]
   Genes: Slc7a6
   MetaNetX MNXR105718

995. Y+LAT2 Utilized transport
   L-Isoleucine [extracellular] + Sodium [extracellular] + L-Phenylalanine [cytoplasm] + 0.205266 prot_A0A1D5RMA4 [cytoplasm] => L-Isoleucine [cytoplasm] + Sodium [cytoplasm] + L-Phenylalanine [extracellular]
   Genes: Slc7a6
   MetaNetX MNXR105815

996. Y+LAT2 Utilized transport
   L-Isoleucine [cytoplasm] + L-Leucine [extracellular] + Sodium [extracellular] + 0.477838 prot_A0A1D5RMA4 [cytoplasm] => L-Isoleucine [extracellular] + L-Leucine [cytoplasm] + Sodium [cytoplasm]
   Genes: Slc7a6
   MetaNetX MNXR105743

997. Y+LAT2 Utilized transport
   L-Isoleucine [extracellular] + Sodium [extracellular] + 0.249061 prot_A0A1D5RMA4 [cytoplasm] + L-Tyrosine [cytoplasm] => L-Isoleucine [cytoplasm] + Sodium [cytoplasm] + L-Tyrosine [extracellular]
   Genes: Slc7a6
   MetaNetX MNXR105816

998. Y+LAT2 Utilized transport
   L-Isoleucine [cytoplasm] + Sodium [extracellular] + L-Proline [extracellular] + 0.286707 prot_A0A1D5RMA4 [cytoplasm] => L-Isoleucine [extracellular] + Sodium [cytoplasm] + L-Proline [cytoplasm]
   Genes: Slc7a6
   MetaNetX MNXR105758

999. Y+LAT2 Utilized transport
   L-Isoleucine [extracellular] + L-Leucine [cytoplasm] + Sodium [extracellular] + 0.477838 prot_A0A1D5RMA4 [cytoplasm] => L-Isoleucine [cytoplasm] + L-Leucine [extracellular] + Sodium [cytoplasm]
   Genes: Slc7a6
   MetaNetX MNXR105818

1000. Y+LAT2 Utilized transport
   L-Asparagine [extracellular] + L-Isoleucine [cytoplasm] + Sodium [extracellular] + 0.593327 prot_A0A1D5RMA4 [cytoplasm] => L-Asparagine [cytoplasm] + L-Isoleucine [extracellular] + Sodium [cytoplasm]
   Genes: Slc7a6
   MetaNetX MNXR105768

1001. Y+LAT2 Utilized transport
   L-Isoleucine [extracellular] + Sodium [extracellular] + L-Proline [cytoplasm] + 0.286707 prot_A0A1D5RMA4 [cytoplasm] => L-Isoleucine [cytoplasm] + Sodium [cytoplasm] + L-Proline [extracellular]
   Genes: Slc7a6
   MetaNetX MNXR105819

1002. Y+LAT2 Utilized transport
   L-Isoleucine [cytoplasm] + Sodium [extracellular] + 0.676414 prot_A0A1D5RMA4 [cytoplasm] + L-Valine [extracellular] => L-Isoleucine [extracellular] + Sodium [cytoplasm] + L-Valine [cytoplasm]
   Genes: Slc7a6
   MetaNetX MNXR105783

1003. Y+LAT2 Utilized transport
   L-Isoleucine [extracellular] + Sodium [extracellular] + 0.676414 prot_A0A1D5RMA4 [cytoplasm] + L-Valine [cytoplasm] => L-Isoleucine [cytoplasm] + Sodium [cytoplasm] + L-Valine [extracellular]
   Genes: Slc7a6
   MetaNetX MNXR105821

1004. Y+LAT2 Utilized transport
   L-Isoleucine [cytoplasm] + Sodium [extracellular] + 0.688825 prot_A0A1D5RMA4 [cytoplasm] + L-Threonine [extracellular] => L-Isoleucine [extracellular] + Sodium [cytoplasm] + L-Threonine [cytoplasm]
   Genes: Slc7a6
   MetaNetX MNXR105793

1005. Y+LAT2 Utilized transport
   L-Isoleucine [extracellular] + Sodium [extracellular] + 0.688825 prot_A0A1D5RMA4 [cytoplasm] + L-Threonine [cytoplasm] => L-Isoleucine [cytoplasm] + Sodium [cytoplasm] + L-Threonine [extracellular]
   Genes: Slc7a6
   MetaNetX MNXR105822

1006. Amino Acid-Polyamine-Organocation (APC) TCDB:2.A.3.8.15
   L-Isoleucine [cytoplasm] + L-Lysine [extracellular] + 1.05769 prot_F7AUJ6 [cytoplasm] => L-Isoleucine [extracellular] + L-Lysine [cytoplasm]
   Genes: Slc7a9
   MetaNetX MNXR105918

1007. Y+LAT2 Utilized transport
   L-Isoleucine [extracellular] + L-Lysine [cytoplasm] + Sodium [extracellular] + 0.533284 prot_A0A1D5RMA4 [cytoplasm] => L-Isoleucine [cytoplasm] + L-Lysine [extracellular] + Sodium [cytoplasm]
   Genes: Slc7a6
   MetaNetX MNXR105898

1008. Amino Acid-Polyamine-Organocation (APC) TCDB:2.A.3.8.15
   L-Isoleucine [cytoplasm] + Ornithine [extracellular] + 0.635156 prot_F7AUJ6 [cytoplasm] => L-Isoleucine [extracellular] + Ornithine [cytoplasm]
   Genes: Slc7a9
   MetaNetX MNXR105948

1009. Y+LAT2 Utilized transport
   L-Arginine [cytoplasm] + L-Isoleucine [extracellular] + Sodium [extracellular] + 0.24205 prot_A0A1D5RMA4 [cytoplasm] => L-Arginine [extracellular] + L-Isoleucine [cytoplasm] + Sodium [cytoplasm]
   Genes: Slc7a6
   MetaNetX MNXR105899

1010. Y+LAT2 Utilized transport
   L-Isoleucine [extracellular] + Sodium [extracellular] + Ornithine [cytoplasm] + 0.478438 prot_A0A1D5RMA4 [cytoplasm] => L-Isoleucine [cytoplasm] + Sodium [cytoplasm] + Ornithine [extracellular]
   Genes: Slc7a6
   MetaNetX MNXR105900

1011. Ornithine transport via diffusion
   Ornithine [extracellular] + 2.24837 prot_E9QJY0 [cytoplasm] => Ornithine [cytoplasm]
   Genes: Slc7a2
   MetaNetX MNXR102223

1012. Y+LAT2 Utilized transport
   L-Lysine [extracellular] + Ornithine [cytoplasm] + 0.478438 prot_A0A1D5RMA4 [cytoplasm] => L-Lysine [cytoplasm] + Ornithine [extracellular]
   Genes: Slc7a6
   MetaNetX MNXR105607

1013. Serine/Lysine Na-dependent exchange (Ser in)
   L-Lysine [cytoplasm] + Sodium [extracellular] + 0.615755 prot_A0A0G2JE10 [cytoplasm] + 2.46267 prot_O55093 [cytoplasm] + L-Serine [extracellular] => L-Lysine [extracellular] + Sodium [cytoplasm] + L-Serine [cytoplasm]
   Genes: Slc7a7 and Slc3a1
   MetaNetX MNXR104345

1014. Transport of L-Lysine into the intestinal cells by ATB0 transporter
   Chloride [extracellular] + L-Lysine [extracellular] + 2 Sodium [extracellular] + 5.7953 prot_Q9JMA9 [cytoplasm] => Chloride [cytoplasm] + L-Lysine [cytoplasm] + 2 Sodium [cytoplasm]
   Genes: Slc6a14
   MetaNetX MNXR101255

1015. Y+LAT2 Utilized transport (reversible)
   L-Lysine [cytoplasm] + Ornithine [extracellular] + 0.478438 prot_A0A1D5RMA4 [cytoplasm] => L-Lysine [extracellular] + Ornithine [cytoplasm]
   Genes: Slc7a6
   MetaNetX MNXR105607

1016. L-lysine transport in via sodium symport
   L-Lysine [extracellular] + Sodium [extracellular] + 5.7953 prot_Q9JMA9 [cytoplasm] => L-Lysine [cytoplasm] + Sodium [cytoplasm]
   Genes: Slc6a14
   MetaNetX MNXR101268

1017. Y+LAT2 Utilized transport
   Glycine [extracellular] + L-Lysine [cytoplasm] + Sodium [extracellular] + 0.533284 prot_A0A1D5RMA4 [cytoplasm] => Glycine [cytoplasm] + L-Lysine [extracellular] + Sodium [cytoplasm]
   Genes: Slc7a6
   MetaNetX MNXR105824

1018. L-lysine transport in via sodium symport
   L-Lysine [extracellular] + Sodium [extracellular] + 2.43294 prot_Q3USA0 [cytoplasm] => L-Lysine [cytoplasm] + Sodium [cytoplasm]
   Genes: Slc22a5
   MetaNetX MNXR101268

1019. Y+LAT2 Utilized transport
   L-Alanine [extracellular] + L-Lysine [cytoplasm] + Sodium [extracellular] + 0.533284 prot_A0A1D5RMA4 [cytoplasm] => L-Alanine [cytoplasm] + L-Lysine [extracellular] + Sodium [cytoplasm]
   Genes: Slc7a6
   MetaNetX MNXR105829

1020. LYStiDF
   L-Lysine [extracellular] + 3.20487 prot_Q3UTL4 [cytoplasm] => L-Lysine [cytoplasm]
   Genes: Slc7a1
   MetaNetX MNXR101269

1021. Y+LAT2 Utilized transport
   L-Glutamine [extracellular] + L-Lysine [cytoplasm] + Sodium [extracellular] + 0.274191 prot_A0A1D5RMA4 [cytoplasm] => L-Glutamine [cytoplasm] + L-Lysine [extracellular] + Sodium [cytoplasm]
   Genes: Slc7a6
   MetaNetX MNXR105834

1022. LYStiDF
   L-Lysine [extracellular] + 2.61025 prot_E9QJY0 [cytoplasm] => L-Lysine [cytoplasm]
   Genes: Slc7a2
   MetaNetX MNXR101269

1023. Y+LAT2 Utilized transport
   L-Lysine [cytoplasm] + L-Methionine [extracellular] + Sodium [extracellular] + 0.390777 prot_A0A1D5RMA4 [cytoplasm] => L-Lysine [extracellular] + L-Methionine [cytoplasm] + Sodium [cytoplasm]
   Genes: Slc7a6
   MetaNetX MNXR105843

1024. LYStiDF
   L-Lysine [extracellular] + 0.00305093 prot_Q9CVZ0 [cytoplasm] => L-Lysine [cytoplasm]
   Genes: Slc38a4
   MetaNetX MNXR101269

1025. Y+LAT2 Utilized transport
   L-Lysine [cytoplasm] + Sodium [extracellular] + 0.533284 prot_A0A1D5RMA4 [cytoplasm] + L-Tryptophan [extracellular] => L-Lysine [extracellular] + Sodium [cytoplasm] + L-Tryptophan [cytoplasm]
   Genes: Slc7a6
   MetaNetX MNXR105848

1026. LYStiDF
   L-Lysine [extracellular] + 13.0231 prot_P70423 [cytoplasm] => L-Lysine [cytoplasm]
   Genes: Slc7a3
   MetaNetX MNXR101269

1027. Y+LAT2 Utilized transport
   L-Lysine [cytoplasm] + Sodium [extracellular] + L-Phenylalanine [extracellular] + 0.205266 prot_A0A1D5RMA4 [cytoplasm] => L-Lysine [extracellular] + Sodium [cytoplasm] + L-Phenylalanine [cytoplasm]
   Genes: Slc7a6
   MetaNetX MNXR105853

1028. Amino Acid-Polyamine-Organocation (APC) TCDB:2.A.3.8.15
   L-Lysine [extracellular] + 1.05769 prot_F7AUJ6 [cytoplasm] + L-Serine [cytoplasm] => L-Lysine [cytoplasm] + L-Serine [extracellular]
   Genes: Slc7a9
   MetaNetX MNXR105906

1029. Y+LAT2 Utilized transport
   L-Lysine [cytoplasm] + Sodium [extracellular] + 0.249061 prot_A0A1D5RMA4 [cytoplasm] + L-Tyrosine [extracellular] => L-Lysine [extracellular] + Sodium [cytoplasm] + L-Tyrosine [cytoplasm]
   Genes: Slc7a6
   MetaNetX MNXR105858

1030. Amino Acid-Polyamine-Organocation (APC) TCDB:2.A.3.8.15
   L-Lysine [extracellular] + L-Methionine [cytoplasm] + 0.561071 prot_F7AUJ6 [cytoplasm] => L-Lysine [cytoplasm] + L-Methionine [extracellular]
   Genes: Slc7a9
   MetaNetX MNXR105907

1031. Y+LAT2 Utilized transport
   L-Cysteine [extracellular] + L-Lysine [cytoplasm] + Sodium [extracellular] + 0.533284 prot_A0A1D5RMA4 [cytoplasm] => L-Cysteine [cytoplasm] + L-Lysine [extracellular] + Sodium [cytoplasm]
   Genes: Slc7a6
   MetaNetX MNXR105863

1032. Amino Acid-Polyamine-Organocation (APC) TCDB:2.A.3.8.15
   L-Lysine [extracellular] + 1.05769 prot_F7AUJ6 [cytoplasm] + L-Tryptophan [cytoplasm] => L-Lysine [cytoplasm] + L-Tryptophan [extracellular]
   Genes: Slc7a9
   MetaNetX MNXR105908

1033. Y+LAT2 Utilized transport
   L-Leucine [extracellular] + L-Lysine [cytoplasm] + Sodium [extracellular] + 0.477838 prot_A0A1D5RMA4 [cytoplasm] => L-Leucine [cytoplasm] + L-Lysine [extracellular] + Sodium [cytoplasm]
   Genes: Slc7a6
   MetaNetX MNXR105868

1034. Y+LAT2 Utilized transport
   L-Alanine [extracellular] + L-Leucine [cytoplasm] + Sodium [extracellular] + 0.477838 prot_A0A1D5RMA4 [cytoplasm] => L-Alanine [cytoplasm] + L-Leucine [extracellular] + Sodium [cytoplasm]
   Genes: Slc7a6
   MetaNetX MNXR105634

1035. L-leucine transport via diffusion
   L-Leucine [extracellular] + 11.873 prot_Q8BSM7 [cytoplasm] => L-Leucine [cytoplasm]
   Genes: Slc43a1
   MetaNetX MNXR101057

1036. Y+LAT2 Utilized transport
   L-Leucine [cytoplasm] + Sodium [extracellular] + 0.477838 prot_A0A1D5RMA4 [cytoplasm] + L-Serine [extracellular] => L-Leucine [extracellular] + Sodium [cytoplasm] + L-Serine [cytoplasm]
   Genes: Slc7a6
   MetaNetX MNXR105654

1037. L-leucine transport via diffusion
   L-Leucine [extracellular] + 479.808 prot_Q5ND23 [cytoplasm] => L-Leucine [cytoplasm]
   Genes: Slc43a2
   MetaNetX MNXR101057

1038. Y+LAT2 Utilized transport
   L-Leucine [cytoplasm] + L-Methionine [extracellular] + Sodium [extracellular] + 0.390777 prot_A0A1D5RMA4 [cytoplasm] => L-Leucine [extracellular] + L-Methionine [cytoplasm] + Sodium [cytoplasm]
   Genes: Slc7a6
   MetaNetX MNXR105667

1039. Amino Acid-Polyamine-Organocation (APC) TCDB:2.A.3.8.1 (reversible)
   L-Leucine [extracellular] + 8.63402 prot_Q3UG45 [cytoplasm] + L-Serine [cytoplasm] => L-Leucine [cytoplasm] + L-Serine [extracellular]
   Genes: Slc7a5
   MetaNetX MNXR105544

1040. Y+LAT2 Utilized transport
   L-Leucine [cytoplasm] + Sodium [extracellular] + 0.477838 prot_A0A1D5RMA4 [cytoplasm] + L-Tryptophan [extracellular] => L-Leucine [extracellular] + Sodium [cytoplasm] + L-Tryptophan [cytoplasm]
   Genes: Slc7a6
   MetaNetX MNXR105682

1041. Amino Acid-Polyamine-Organocation (APC) TCDB:2.A.3.8.1 (reversible)
   L-Leucine [extracellular] + 8.63402 prot_Q3UG45 [cytoplasm] + L-Tryptophan [cytoplasm] => L-Leucine [cytoplasm] + L-Tryptophan [extracellular]
   Genes: Slc7a5
   MetaNetX MNXR105564

1042. Y+LAT2 Utilized transport
   L-Leucine [cytoplasm] + Sodium [extracellular] + L-Phenylalanine [extracellular] + 0.205266 prot_A0A1D5RMA4 [cytoplasm] => L-Leucine [extracellular] + Sodium [cytoplasm] + L-Phenylalanine [cytoplasm]
   Genes: Slc7a6
   MetaNetX MNXR105697

1043. Amino Acid-Polyamine-Organocation (APC) TCDB:2.A.3.8.1 (reversible)
   L-Leucine [extracellular] + 8.63402 prot_Q3UG45 [cytoplasm] + L-Tyrosine [cytoplasm] => L-Leucine [cytoplasm] + L-Tyrosine [extracellular]
   Genes: Slc7a5
   MetaNetX MNXR105574

1044. Y+LAT2 Utilized transport
   L-Leucine [cytoplasm] + Sodium [extracellular] + 0.249061 prot_A0A1D5RMA4 [cytoplasm] + L-Tyrosine [extracellular] => L-Leucine [extracellular] + Sodium [cytoplasm] + L-Tyrosine [cytoplasm]
   Genes: Slc7a6
   MetaNetX MNXR105712

1045. Amino Acid-Polyamine-Organocation (APC) TCDB:2.A.3.8.1
   L-Leucine [extracellular] + L-Proline [cytoplasm] + 1.22443 prot_Q3UG45 [cytoplasm] => L-Leucine [cytoplasm] + L-Proline [extracellular]
   Genes: Slc7a5
   MetaNetX MNXR105588

1046. Y+LAT2 Utilized transport
   L-Leucine [cytoplasm] + Sodium [extracellular] + L-Proline [extracellular] + 0.286707 prot_A0A1D5RMA4 [cytoplasm] => L-Leucine [extracellular] + Sodium [cytoplasm] + L-Proline [cytoplasm]
   Genes: Slc7a6
   MetaNetX MNXR105753

1047. Amino Acid-Polyamine-Organocation (APC) TCDB:2.A.3.8.1
   L-Leucine [extracellular] + 8.63402 prot_Q3UG45 [cytoplasm] + L-Threonine [cytoplasm] => L-Leucine [cytoplasm] + L-Threonine [extracellular]
   Genes: Slc7a5
   MetaNetX MNXR105590

1048. Y+LAT2 Utilized transport
   L-Leucine [cytoplasm] + Sodium [extracellular] + 0.477838 prot_A0A1D5RMA4 [cytoplasm] + L-Valine [extracellular] => L-Leucine [extracellular] + Sodium [cytoplasm] + L-Valine [cytoplasm]
   Genes: Slc7a6
   MetaNetX MNXR105778

1049. Y+LAT2 Utilized transport
   L-Leucine [extracellular] + Sodium [extracellular] + 0.477838 prot_A0A1D5RMA4 [cytoplasm] + L-Serine [cytoplasm] => L-Leucine [cytoplasm] + Sodium [cytoplasm] + L-Serine [extracellular]
   Genes: Slc7a6
   MetaNetX MNXR105732

1050. Y+LAT2 Utilized transport
   L-Leucine [cytoplasm] + Sodium [extracellular] + 0.477838 prot_A0A1D5RMA4 [cytoplasm] + L-Threonine [extracellular] => L-Leucine [extracellular] + Sodium [cytoplasm] + L-Threonine [cytoplasm]
   Genes: Slc7a6
   MetaNetX MNXR105789

1051. Y+LAT2 Utilized transport
   L-Leucine [extracellular] + L-Methionine [cytoplasm] + Sodium [extracellular] + 0.390777 prot_A0A1D5RMA4 [cytoplasm] => L-Leucine [cytoplasm] + L-Methionine [extracellular] + Sodium [cytoplasm]
   Genes: Slc7a6
   MetaNetX MNXR105733

1052. Amino Acid-Polyamine-Organocation (APC) TCDB:2.A.3.8.15
   L-Leucine [cytoplasm] + L-Lysine [extracellular] + 0.702901 prot_F7AUJ6 [cytoplasm] => L-Leucine [extracellular] + L-Lysine [cytoplasm]
   Genes: Slc7a9
   MetaNetX MNXR105912

1053. Y+LAT2 Utilized transport
   L-Leucine [extracellular] + Sodium [extracellular] + 0.477838 prot_A0A1D5RMA4 [cytoplasm] + L-Tryptophan [cytoplasm] => L-Leucine [cytoplasm] + Sodium [cytoplasm] + L-Tryptophan [extracellular]
   Genes: Slc7a6
   MetaNetX MNXR105734

1054. Transport of 3-Hydroxy-L-Kynurenine (reversible)
   3-Hydroxy-L-Kynurenine [cytoplasm] + 29.4228 prot_Q3UG45 [cytoplasm] + L-Tryptophan [extracellular] => 3-Hydroxy-L-Kynurenine [extracellular] + L-Tryptophan [cytoplasm]
   Genes: Slc7a5

1055. Transport of 3-Hydroxy-L-Kynurenine
   3-Hydroxy-L-Kynurenine [extracellular] + 29.4228 prot_Q3UG45 [cytoplasm] + L-Tryptophan [cytoplasm] => 3-Hydroxy-L-Kynurenine [cytoplasm] + L-Tryptophan [extracellular]
   Genes: Slc7a5

1056. Transport of L-Tryptophan into the intestinal cells by ATB0 transporter
   Chloride [extracellular] + 2 Sodium [extracellular] + 6.78757 prot_Q9JMA9 [cytoplasm] + L-Tryptophan [extracellular] => Chloride [cytoplasm] + 2 Sodium [cytoplasm] + L-Tryptophan [cytoplasm]
   Genes: Slc6a14
   MetaNetX MNXR104942

1057. L-tryptophan transport (reversible)
   85.7585 prot_Q8CH36 [cytoplasm] + L-Tryptophan [cytoplasm] => L-Tryptophan [extracellular]
   Genes: Slc36a4
   MetaNetX MNXR104949

1058. Tyrptophan Transport by B0At3
   Chloride [extracellular] + Sodium [extracellular] + 0.637188 prot_O88576 [cytoplasm] + 0.230746 prot_Q9ESG4 [cytoplasm] + L-Tryptophan [extracellular] => Chloride [cytoplasm] + Sodium [cytoplasm] + L-Tryptophan [cytoplasm]
   Genes: Slc6a18 and Cltrn

1059. L-tryptophan transport (reversible)
   5.02261 prot_Q3U9N9 [cytoplasm] + L-Tryptophan [cytoplasm] => L-Tryptophan [extracellular]
   Genes: Slc16a10
   MetaNetX MNXR104949

1060. L-tryptophan transport in via sodium symport
   Sodium [extracellular] + 6.78757 prot_Q9JMA9 [cytoplasm] + L-Tryptophan [extracellular] => Sodium [cytoplasm] + L-Tryptophan [cytoplasm]
   Genes: Slc6a14
   MetaNetX MNXR104951

1061. Amino Acid-Polyamine-Organocation (APC) TCDB:2.A.3.8.1
   21.7498 prot_Q3UG45 [cytoplasm] + L-Serine [extracellular] + L-Tryptophan [cytoplasm] => L-Serine [cytoplasm] + L-Tryptophan [extracellular]
   Genes: Slc7a5
   MetaNetX MNXR105540

1062. L-cystine/glycine exchanger (cystine in)
   L-Cystine [extracellular] + 0.0821828 prot_F7AUJ6 [cytoplasm] + 2.19826 prot_O55093 [cytoplasm] + L-Serine [cytoplasm] => L-Cystine [cytoplasm] + L-Serine [extracellular]
   Genes: Slc3a1 and Slc7a9
   MetaNetX MNXR97020

1063. Transport of L-Serine into the intestinal cells by ATB0 transporter
   Chloride [extracellular] + 2 Sodium [extracellular] + 6.44298 prot_Q9JMA9 [cytoplasm] + L-Serine [extracellular] => Chloride [cytoplasm] + 2 Sodium [cytoplasm] + L-Serine [cytoplasm]
   Genes: Slc6a14
   MetaNetX MNXR104333

1064. Serine transport (Na, H coupled) (reversible)
   Proton [extracellular] + 2 Sodium [cytoplasm] + 16.1394 prot_Q3U1J0 [cytoplasm] + L-Serine [cytoplasm] => Proton [cytoplasm] + 2 Sodium [extracellular] + L-Serine [extracellular]
   Genes: Slc38a5
   MetaNetX MNXR104353

1065. Serine Transport by B0At3
   Chloride [extracellular] + Sodium [extracellular] + 1.60494 prot_O88576 [cytoplasm] + 0.581201 prot_Q9ESG4 [cytoplasm] + L-Serine [extracellular] => Chloride [cytoplasm] + Sodium [cytoplasm] + L-Serine [cytoplasm]
   Genes: Slc6a18 and Cltrn

1066. L-serine/L-threonine Na-dependent exchange (Thr-L in)
   Sodium [extracellular] + 16.0361 prot_Q3US35 [cytoplasm] + L-Serine [cytoplasm] + L-Threonine [extracellular] => Sodium [cytoplasm] + L-Serine [extracellular] + L-Threonine [cytoplasm]
   Genes: Slc1a4
   MetaNetX MNXR104847

1067. L-serine/L-threonine Na-dependent exchange (Ser-L in)
   Sodium [extracellular] + 16.0361 prot_Q3US35 [cytoplasm] + L-Serine [extracellular] + L-Threonine [cytoplasm] => Sodium [cytoplasm] + L-Serine [cytoplasm] + L-Threonine [extracellular]
   Genes: Slc1a4
   MetaNetX MNXR104349

1068. L-serine/L-threonine Na-dependent exchange (Thr-L in)
   Sodium [extracellular] + 6.78859 prot_Q3UFR4 [cytoplasm] + L-Serine [cytoplasm] + L-Threonine [extracellular] => Sodium [cytoplasm] + L-Serine [extracellular] + L-Threonine [cytoplasm]
   Genes: Slc1a5
   MetaNetX MNXR104847

1069. L-serine/L-threonine Na-dependent exchange (Ser-L in)
   Sodium [extracellular] + 6.78859 prot_Q3UFR4 [cytoplasm] + L-Serine [extracellular] + L-Threonine [cytoplasm] => Sodium [cytoplasm] + L-Serine [cytoplasm] + L-Threonine [extracellular]
   Genes: Slc1a5
   MetaNetX MNXR104349

1070. Amino Acid-Polyamine-Organocation (APC) TCDB:2.A.3.8.1 (reversible)
   L-Methionine [extracellular] + 9.14773 prot_Q3UG45 [cytoplasm] + L-Serine [cytoplasm] => L-Methionine [cytoplasm] + L-Serine [extracellular]
   Genes: Slc7a5
   MetaNetX MNXR105539

1071. L-methionine transport via diffusion (extracellular to cytosol) (reversible)
   L-Methionine [cytoplasm] + 6.58684 prot_Q8BSM7 [cytoplasm] => L-Methionine [extracellular]
   Genes: Slc43a1
   MetaNetX MNXR101493

1072. Methionine Transport by B0At3
   Chloride [extracellular] + L-Methionine [extracellular] + Sodium [extracellular] + 0.36997 prot_O88576 [cytoplasm] + 0.133978 prot_Q9ESG4 [cytoplasm] => Chloride [cytoplasm] + L-Methionine [cytoplasm] + Sodium [cytoplasm]
   Genes: Slc6a18 and Cltrn

1073. L-methionine transport via diffusion (extracellular to cytosol) (reversible)
   L-Methionine [cytoplasm] + 1039.58 prot_Q5ND23 [cytoplasm] => L-Methionine [extracellular]
   Genes: Slc43a2
   MetaNetX MNXR101493

1074. L-methionine transport in via sodium symport
   L-Methionine [extracellular] + Sodium [extracellular] + 13.317 prot_Q8K2P7 [cytoplasm] => L-Methionine [cytoplasm] + Sodium [cytoplasm]
   Genes: Slc38a1
   MetaNetX MNXR101492

1075. Amino Acid-Polyamine-Organocation (APC) TCDB:2.A.3.8.1
   L-Methionine [cytoplasm] + 9.14773 prot_Q3UG45 [cytoplasm] + L-Serine [extracellular] => L-Methionine [extracellular] + L-Serine [cytoplasm]
   Genes: Slc7a5
   MetaNetX MNXR105539

1076. L-methionine transport in via sodium symport
   L-Methionine [extracellular] + Sodium [extracellular] + 5.39768 prot_Q9JMA9 [cytoplasm] => L-Methionine [cytoplasm] + Sodium [cytoplasm]
   Genes: Slc6a14
   MetaNetX MNXR101492

1077. Amino Acid-Polyamine-Organocation (APC) TCDB:2.A.3.8.1 (reversible)
   L-Methionine [cytoplasm] + 9.14773 prot_Q3UG45 [cytoplasm] + L-Tryptophan [extracellular] => L-Methionine [extracellular] + L-Tryptophan [cytoplasm]
   Genes: Slc7a5
   MetaNetX MNXR105551

1078. L-methionine transport in via sodium symport
   L-Methionine [extracellular] + Sodium [extracellular] + 6.96396 prot_Q8CFE6 [cytoplasm] => L-Methionine [cytoplasm] + Sodium [cytoplasm]
   Genes: Slc38a2
   MetaNetX MNXR101492

1079. Amino Acid-Polyamine-Organocation (APC) TCDB:2.A.3.8.1 (reversible)
   L-Methionine [cytoplasm] + L-Phenylalanine [extracellular] + 3.7228 prot_Q3UG45 [cytoplasm] => L-Methionine [extracellular] + L-Phenylalanine [cytoplasm]
   Genes: Slc7a5
   MetaNetX MNXR105552

1080. L-methionine transport in via sodium symport
   L-Methionine [extracellular] + Sodium [extracellular] + 2.75813 prot_Q3USA0 [cytoplasm] => L-Methionine [cytoplasm] + Sodium [cytoplasm]
   Genes: Slc22a5
   MetaNetX MNXR101492

1081. Amino Acid-Polyamine-Organocation (APC) TCDB:2.A.3.8.1 (reversible)
   L-Methionine [cytoplasm] + 9.14773 prot_Q3UG45 [cytoplasm] + L-Tyrosine [extracellular] => L-Methionine [extracellular] + L-Tyrosine [cytoplasm]
   Genes: Slc7a5
   MetaNetX MNXR105553

1082. L-methionine transport in via sodium symport
   L-Methionine [extracellular] + Sodium [extracellular] + 0.817575 prot_Q3TRY2 [cytoplasm] + 0.337843 prot_Q9ESG4 [cytoplasm] => L-Methionine [cytoplasm] + Sodium [cytoplasm]
   Genes: Slc6a19 and Cltrn
   MetaNetX MNXR101492

1083. Amino Acid-Polyamine-Organocation (APC) TCDB:2.A.3.8.1 (reversible)
   L-Methionine [cytoplasm] + L-Proline [extracellular] + 1.22443 prot_Q3UG45 [cytoplasm] => L-Methionine [extracellular] + L-Proline [cytoplasm]
   Genes: Slc7a5
   MetaNetX MNXR105555

1084. L-methionine transport in via sodium symport
   L-Methionine [extracellular] + Sodium [extracellular] + 1.21761 prot_C7ECU2 [cytoplasm] + 0.817575 prot_Q3TRY2 [cytoplasm] => L-Methionine [cytoplasm] + Sodium [cytoplasm]
   Genes: Slc6a19 and Ace2
   MetaNetX MNXR101492

1085. Amino Acid-Polyamine-Organocation (APC) TCDB:2.A.3.8.1 (reversible)
   L-Methionine [cytoplasm] + 9.14773 prot_Q3UG45 [cytoplasm] + L-Valine [extracellular] => L-Methionine [extracellular] + L-Valine [cytoplasm]
   Genes: Slc7a5
   MetaNetX MNXR105557

1086. L-methionine transport via diffusion (extracellular to cytosol)
   L-Methionine [extracellular] + 6.58684 prot_Q8BSM7 [cytoplasm] => L-Methionine [cytoplasm]
   Genes: Slc43a1
   MetaNetX MNXR101493

1087. Amino Acid-Polyamine-Organocation (APC) TCDB:2.A.3.8.1 (reversible)
   L-Methionine [cytoplasm] + 9.14773 prot_Q3UG45 [cytoplasm] + L-Threonine [extracellular] => L-Methionine [extracellular] + L-Threonine [cytoplasm]
   Genes: Slc7a5
   MetaNetX MNXR105558

1088. L-methionine transport via diffusion (extracellular to cytosol)
   L-Methionine [extracellular] + 1039.58 prot_Q5ND23 [cytoplasm] => L-Methionine [cytoplasm]
   Genes: Slc43a2
   MetaNetX MNXR101493

1089. Y+LAT2 Utilized transport
   L-Methionine [cytoplasm] + Sodium [extracellular] + 0.390777 prot_A0A1D5RMA4 [cytoplasm] + L-Serine [extracellular] => L-Methionine [extracellular] + Sodium [cytoplasm] + L-Serine [cytoplasm]
   Genes: Slc7a6
   MetaNetX MNXR105650

1090. Amino Acid-Polyamine-Organocation (APC) TCDB:2.A.3.8.1
   L-Methionine [extracellular] + 9.14773 prot_Q3UG45 [cytoplasm] + L-Tryptophan [cytoplasm] => L-Methionine [cytoplasm] + L-Tryptophan [extracellular]
   Genes: Slc7a5
   MetaNetX MNXR105551

1091. Y+LAT2 Utilized transport
   L-Methionine [cytoplasm] + Sodium [extracellular] + 0.390777 prot_A0A1D5RMA4 [cytoplasm] + L-Tryptophan [extracellular] => L-Methionine [extracellular] + Sodium [cytoplasm] + L-Tryptophan [cytoplasm]
   Genes: Slc7a6
   MetaNetX MNXR105678

1092. Amino Acid-Polyamine-Organocation (APC) TCDB:2.A.3.8.1
   L-Methionine [extracellular] + L-Phenylalanine [cytoplasm] + 3.7228 prot_Q3UG45 [cytoplasm] => L-Methionine [cytoplasm] + L-Phenylalanine [extracellular]
   Genes: Slc7a5
   MetaNetX MNXR105552

1093. Y+LAT2 Utilized transport
   L-Methionine [cytoplasm] + Sodium [extracellular] + L-Phenylalanine [extracellular] + 0.205266 prot_A0A1D5RMA4 [cytoplasm] => L-Methionine [extracellular] + Sodium [cytoplasm] + L-Phenylalanine [cytoplasm]
   Genes: Slc7a6
   MetaNetX MNXR105693

1094. Amino Acid-Polyamine-Organocation (APC) TCDB:2.A.3.8.1
   L-Methionine [extracellular] + 9.14773 prot_Q3UG45 [cytoplasm] + L-Tyrosine [cytoplasm] => L-Methionine [cytoplasm] + L-Tyrosine [extracellular]
   Genes: Slc7a5
   MetaNetX MNXR105553

1095. Y+LAT2 Utilized transport
   L-Methionine [cytoplasm] + Sodium [extracellular] + 0.249061 prot_A0A1D5RMA4 [cytoplasm] + L-Tyrosine [extracellular] => L-Methionine [extracellular] + Sodium [cytoplasm] + L-Tyrosine [cytoplasm]
   Genes: Slc7a6
   MetaNetX MNXR105708

1096. Amino Acid-Polyamine-Organocation (APC) TCDB:2.A.3.8.1
   L-Methionine [extracellular] + L-Proline [cytoplasm] + 1.22443 prot_Q3UG45 [cytoplasm] => L-Methionine [cytoplasm] + L-Proline [extracellular]
   Genes: Slc7a5
   MetaNetX MNXR105555

1097. Y+LAT2 Utilized transport
   L-Methionine [cytoplasm] + Sodium [extracellular] + L-Proline [extracellular] + 0.286707 prot_A0A1D5RMA4 [cytoplasm] => L-Methionine [extracellular] + Sodium [cytoplasm] + L-Proline [cytoplasm]
   Genes: Slc7a6
   MetaNetX MNXR105748

1098. Amino Acid-Polyamine-Organocation (APC) TCDB:2.A.3.8.1
   L-Methionine [extracellular] + 9.14773 prot_Q3UG45 [cytoplasm] + L-Valine [cytoplasm] => L-Methionine [cytoplasm] + L-Valine [extracellular]
   Genes: Slc7a5
   MetaNetX MNXR105557

1099. Y+LAT2 Utilized transport
   L-Methionine [cytoplasm] + Sodium [extracellular] + 0.390777 prot_A0A1D5RMA4 [cytoplasm] + L-Valine [extracellular] => L-Methionine [extracellular] + Sodium [cytoplasm] + L-Valine [cytoplasm]
   Genes: Slc7a6
   MetaNetX MNXR105773

1100. Amino Acid-Polyamine-Organocation (APC) TCDB:2.A.3.8.1
   L-Methionine [extracellular] + 9.14773 prot_Q3UG45 [cytoplasm] + L-Threonine [cytoplasm] => L-Methionine [cytoplasm] + L-Threonine [extracellular]
   Genes: Slc7a5
   MetaNetX MNXR105558

1101. Y+LAT2 Utilized transport
   L-Methionine [cytoplasm] + Sodium [extracellular] + 0.390777 prot_A0A1D5RMA4 [cytoplasm] + L-Threonine [extracellular] => L-Methionine [extracellular] + Sodium [cytoplasm] + L-Threonine [cytoplasm]
   Genes: Slc7a6
   MetaNetX MNXR105785

1102. Y+LAT2 Utilized transport
   L-Methionine [extracellular] + Sodium [extracellular] + 0.390777 prot_A0A1D5RMA4 [cytoplasm] + L-Serine [cytoplasm] => L-Methionine [cytoplasm] + Sodium [cytoplasm] + L-Serine [extracellular]
   Genes: Slc7a6
   MetaNetX MNXR105662

1103. Amino Acid-Polyamine-Organocation (APC) TCDB:2.A.3.8.15
   L-Methionine [cytoplasm] + Ornithine [extracellular] + 0.561071 prot_F7AUJ6 [cytoplasm] => L-Methionine [extracellular] + Ornithine [cytoplasm]
   Genes: Slc7a9
   MetaNetX MNXR105938

1104. Y+LAT2 Utilized transport
   L-Methionine [extracellular] + Sodium [extracellular] + 0.390777 prot_A0A1D5RMA4 [cytoplasm] + L-Tryptophan [cytoplasm] => L-Methionine [cytoplasm] + Sodium [cytoplasm] + L-Tryptophan [extracellular]
   Genes: Slc7a6
   MetaNetX MNXR105663

1105. L-tryptophan transport in via sodium symport
   Sodium [extracellular] + 1.25258 prot_Q3TRY2 [cytoplasm] + 0.5176 prot_Q9ESG4 [cytoplasm] + L-Tryptophan [extracellular] => Sodium [cytoplasm] + L-Tryptophan [cytoplasm]
   Genes: Slc6a19 and Cltrn
   MetaNetX MNXR104951

1106. Amino Acid-Polyamine-Organocation (APC) TCDB:2.A.3.8.1 (reversible)
   L-Phenylalanine [extracellular] + 3.7228 prot_Q3UG45 [cytoplasm] + L-Tryptophan [cytoplasm] => L-Phenylalanine [cytoplasm] + L-Tryptophan [extracellular]
   Genes: Slc7a5
   MetaNetX MNXR105561

1107. L-phenylalanine transport via diffusion (extracellular to cytosol) (reversible)
   L-Phenylalanine [cytoplasm] + 1.75439 prot_Q3U9N9 [cytoplasm] => L-Phenylalanine [extracellular]
   Genes: Slc16a10
   Rhea 27950, 27951; MetaNetX MNXR102637